F. saccharivorans DSM26062 (complicatedZ/CGP): Glycine, serine and threonine metabolism
Organism: an organism or community that the file does not name
16 reactions and 18 genes.
The model file names no subsystems; reactions are grouped by the subsystem or pathway that their identifiers have in BiGG, VMH, KEGG or MetaCyc, so a group may be only a fragment of its pathway.

1. ATP:L-aspartate 4-phosphotransferase, EC 2.7.2.4
   ATP + L-Aspartate ⇌ ADP + 4-Phospho-L-aspartate  (cytosol)
   Genes: HJPPFMEN_00843 or HJPPFMEN_01723

2. L-Aspartate-4-semialdehyde:NADP+ oxidoreductase (phosphorylating), EC 1.2.1.11
   NADPH + H+ + 4-Phospho-L-aspartate → NADP + Phosphate + L-Aspartate4-semialdehyde  (cytosol)
   Genes: HJPPFMEN_03100

3. L-Homoserine:NAD+ oxidoreductase, EC 1.1.1.3
   NAD + L-Homoserine ⇌ NADH + H+ + L-Aspartate4-semialdehyde  (cytosol)
   Genes: HJPPFMEN_01525

4. L-Homoserine:NADP+ oxidoreductase, EC 1.1.1.3
   NADP + L-Homoserine ⇌ NADPH + H+ + L-Aspartate4-semialdehyde  (cytosol)
   Genes: HJPPFMEN_01525

5. choline dehydrogenase, EC 1.1.1.1
   NAD + Choline ⇌ NADH + H+ + Betaine aldehyde  (cytosol)
   Genes: HJPPFMEN_00405 or HJPPFMEN_01417

6. 3-Phosphoserine:2-oxoglutarate aminotransferase, EC 2.6.1.52
   2-Oxoglutarate + phosphoserine ⇌ L-Glutamate + 3-Phosphonooxypyruvate  (cytosol)
   Genes: HJPPFMEN_00191

7. 3-Phospho-D-glycerate:NAD+ 2-oxidoreductase, EC 1.1.1.95
   NAD + 3-Phosphoglycerate ⇌ NADH + H+ + 3-Phosphonooxypyruvate  (cytosol)
   Genes: HJPPFMEN_00522 or HJPPFMEN_00192

8. ATP:(R)-glycerate 3-phosphotransferase, EC 2.7.1.31
   ATP + Glycerate → ADP + H+ + 3-Phosphoglycerate  (cytosol)
   Genes: HJPPFMEN_01804

9. ATP:L-homoserine O-phosphotransferase, EC 2.7.1.39
   ATP + L-Homoserine → ADP + H+ + O-Phospho-L-homoserine  (cytosol)
   Genes: HJPPFMEN_02105

10. O-phospho-L-homoserine phosphate-lyase (adding water;L-threonine-forming), EC 4.2.3.1, 4.2.99.2
   H2O + O-Phospho-L-homoserine → Phosphate + L-Threonine  (cytosol)
   Genes: HJPPFMEN_00911

11. L-threonine ammonia-lyase (2-oxobutanoate-forming), EC 4.3.1.19
   L-Threonine → NH3 + 2-Oxobutyrate  (cytosol)
   Genes: HJPPFMEN_01950

12. L-threonine acetaldehyde-lyase (glycine-forming), EC 4.1.2.5
   L-Threonine ⇌ Glycine + Acetaldehyde  (cytosol)
   Genes: HJPPFMEN_03049

13. L-Allothreonine acetaldehyde-lyase, EC 4.1.2.48, 4.1.2.49, 4.1.2.5
   L-Allothreonine ⇌ Glycine + Acetaldehyde  (cytosol)
   Genes: HJPPFMEN_03049

14. O-phospho-L-serine phosphohydrolase, EC 3.1.3.3
   H2O + phosphoserine → Phosphate + L-Serine  (cytosol)
   Genes: HJPPFMEN_02105

15. L-serine ammonia-lyase, EC 4.2.1.13, 4.3.1.17, 4.3.1.19
   L-Serine → NH3 + Pyruvate  (cytosol)
   Genes: HJPPFMEN_01560 and HJPPFMEN_01559

16. L-serine hydro-lyase [adding 1-C-(indol-3-yl)glycerol 3-phosphate; L-tryptophan and glyceraldehyde-3-phosphate-forming], EC 4.2.1.20
   L-Serine + Indoleglycerol phosphate → H2O + L-Tryptophan + Glyceraldehyde3-phosphate  (cytosol)
   Genes: HJPPFMEN_01349 and HJPPFMEN_01348